A KEGG organism pathway
Organism: Paenalcaligenes hominis (Prokaryotes > Bacteria > Betaproteobacteria > Paenalcaligenes) (part 1 of 5)
The steps and any description are KEGG's general ones. This genome's genes are matched to them by orthology.

Reaction sequence 1
1. Acetyl-[acyl-carrier protein] + Malonyl-[acyl-carrier protein] <=> Acetoacetyl-[acp]. Acetyl-[acyl-carrier protein] + Malonyl-[acyl-carrier protein] <=> Acetoacetyl-[acp] + CO2 + Acyl-carrier protein (R04355, EC 2.3.1.179). Catalysed by 3-oxoacyl-[acyl-carrier-protein] synthase II: PAEH1_05075.
2. Acetoacetyl-[acp] <=> (3R)-3-Hydroxybutanoyl-[acyl-carrier protein]. (3R)-3-Hydroxybutanoyl-[acyl-carrier protein] + NADP+ <=> Acetoacetyl-[acp] + NADPH + H+ (R04533, EC 1.1.1.100). Catalysed by 3-oxoacyl-[acyl-carrier protein] reductase: fabG (PAEH1_05085), PAEH1_10625, PAEH1_12995.
3. (3R)-3-Hydroxybutanoyl-[acyl-carrier protein] <=> But-2-enoyl-[acyl-carrier protein]. (3R)-3-Hydroxybutanoyl-[acyl-carrier protein] <=> But-2-enoyl-[acyl-carrier protein] + H2O (R04428, EC 4.2.1.59). Catalysed by 3-hydroxyacyl-[acyl-carrier-protein] dehydratase: PAEH1_02035.
4. But-2-enoyl-[acyl-carrier protein] <=> Butyryl-[acp]. Butyryl-[acp] + NAD+ <=> But-2-enoyl-[acyl-carrier protein] + NADH + H+ (R04429, EC 1.3.1.9). Catalysed by enoyl-[acyl-carrier protein] reductase I: PAEH1_06450. Alternatively: Butyryl-[acp] + NADP+ <=> But-2-enoyl-[acyl-carrier protein] + NADPH + H+ (R04430, EC 1.3.1.10). Catalysed by enoyl-[acyl-carrier protein] reductase I: PAEH1_06450.
5. Butyryl-[acp] + Malonyl-[acyl-carrier protein] <=> 3-Oxohexanoyl-[acp]. Butyryl-[acp] + Malonyl-[acyl-carrier protein] <=> 3-Oxohexanoyl-[acp] + CO2 + Acyl-carrier protein (R04952, EC 2.3.1.179). Catalysed by 3-oxoacyl-[acyl-carrier-protein] synthase II: PAEH1_05075.
6. 3-Oxohexanoyl-[acp] <=> (3R)-3-Hydroxyhexanoyl-[acyl-carrier protein]. (3R)-3-Hydroxyhexanoyl-[acyl-carrier protein] + NADP+ <=> 3-Oxohexanoyl-[acp] + NADPH + H+ (R04953, EC 1.1.1.100). Catalysed by 3-oxoacyl-[acyl-carrier protein] reductase: fabG, PAEH1_10625, PAEH1_12995.
7. (3R)-3-Hydroxyhexanoyl-[acyl-carrier protein] <=> trans-Hex-2-enoyl-[acp]. (3R)-3-Hydroxyhexanoyl-[acyl-carrier protein] <=> trans-Hex-2-enoyl-[acp] + H2O (R04954, EC 4.2.1.59). Catalysed by 3-hydroxyacyl-[acyl-carrier-protein] dehydratase: PAEH1_02035.
8. trans-Hex-2-enoyl-[acp] <=> Hexanoyl-[acp]. Hexanoyl-[acp] + NAD+ <=> trans-Hex-2-enoyl-[acp] + NADH + H+ (R04955, EC 1.3.1.9). Catalysed by enoyl-[acyl-carrier protein] reductase I: PAEH1_06450. Alternatively: Hexanoyl-[acp] + NADP+ <=> trans-Hex-2-enoyl-[acp] + NADPH + H+ (R04956, EC 1.3.1.10). Catalysed by enoyl-[acyl-carrier protein] reductase I: PAEH1_06450.
9. Hexanoyl-[acp] + Malonyl-[acyl-carrier protein] <=> 3-Oxooctanoyl-[acp]. Hexanoyl-[acp] + Malonyl-[acyl-carrier protein] <=> 3-Oxooctanoyl-[acp] + CO2 + Acyl-carrier protein (R04957, EC 2.3.1.179). Catalysed by 3-oxoacyl-[acyl-carrier-protein] synthase II: PAEH1_05075.
10. 3-Oxooctanoyl-[acp] <=> (3R)-3-Hydroxyoctanoyl-[acyl-carrier protein]. (3R)-3-Hydroxyoctanoyl-[acyl-carrier protein] + NADP+ <=> 3-Oxooctanoyl-[acp] + NADPH + H+ (R04536, EC 1.1.1.100). Catalysed by 3-oxoacyl-[acyl-carrier protein] reductase: fabG, PAEH1_10625, PAEH1_12995.
11. (3R)-3-Hydroxyoctanoyl-[acyl-carrier protein] <=> trans-Oct-2-enoyl-[acp]. (3R)-3-Hydroxyoctanoyl-[acyl-carrier protein] <=> trans-Oct-2-enoyl-[acp] + H2O (R04537, EC 4.2.1.59). Catalysed by 3-hydroxyacyl-[acyl-carrier-protein] dehydratase: PAEH1_02035.
12. trans-Oct-2-enoyl-[acp] <=> Octanoyl-[acp]. Octanoyl-[acp] + NAD+ <=> trans-Oct-2-enoyl-[acp] + NADH + H+ (R04958, EC 1.3.1.9). Catalysed by enoyl-[acyl-carrier protein] reductase I: PAEH1_06450. Alternatively: Octanoyl-[acp] + NADP+ <=> trans-Oct-2-enoyl-[acp] + NADPH + H+ (R04959, EC 1.3.1.10). Catalysed by enoyl-[acyl-carrier protein] reductase I: PAEH1_06450.
13. Octanoyl-[acp] + Malonyl-[acyl-carrier protein] <=> 3-Oxodecanoyl-[acp]. Octanoyl-[acp] + Malonyl-[acyl-carrier protein] <=> 3-Oxodecanoyl-[acp] + CO2 + Acyl-carrier protein (R04960, EC 2.3.1.179). Catalysed by 3-oxoacyl-[acyl-carrier-protein] synthase II: PAEH1_05075.
14. 3-Oxodecanoyl-[acp] <=> (3R)-3-Hydroxydecanoyl-[acyl-carrier protein]. (3R)-3-Hydroxydecanoyl-[acyl-carrier protein] + NADP+ <=> 3-Oxodecanoyl-[acp] + NADPH (R04534, EC 1.1.1.100). Catalysed by 3-oxoacyl-[acyl-carrier protein] reductase: fabG, PAEH1_10625, PAEH1_12995.
15. (3R)-3-Hydroxydecanoyl-[acyl-carrier protein] <=> trans-Dec-2-enoyl-[acp]. (3R)-3-Hydroxydecanoyl-[acyl-carrier protein] <=> trans-Dec-2-enoyl-[acp] + H2O (R04535, EC 4.2.1.59). Catalysed by 3-hydroxyacyl-[acyl-carrier-protein] dehydratase: PAEH1_02035.
16. trans-Dec-2-enoyl-[acp] <=> Decanoyl-[acp]. Decanoyl-[acp] + NAD+ <=> trans-Dec-2-enoyl-[acp] + NADH + H+ (R04961, EC 1.3.1.9). Catalysed by enoyl-[acyl-carrier protein] reductase I: PAEH1_06450. Alternatively: Decanoyl-[acp] + NADP+ <=> trans-Dec-2-enoyl-[acp] + NADPH + H+ (R04962, EC 1.3.1.10). Catalysed by enoyl-[acyl-carrier protein] reductase I: PAEH1_06450.
17. Decanoyl-[acp] + Malonyl-[acyl-carrier protein] <=> 3-Oxododecanoyl-[acp]. Decanoyl-[acp] + Malonyl-[acyl-carrier protein] <=> 3-Oxododecanoyl-[acp] + CO2 + Acyl-carrier protein (R04963, EC 2.3.1.179). Catalysed by 3-oxoacyl-[acyl-carrier-protein] synthase II: PAEH1_05075.
18. 3-Oxododecanoyl-[acp] <=> (3R)-3-Hydroxydodecanoyl-[acyl-carrier protein]. (3R)-3-Hydroxydodecanoyl-[acyl-carrier protein] + NADP+ <=> 3-Oxododecanoyl-[acp] + NADPH + H+ (R04964, EC 1.1.1.100). Catalysed by 3-oxoacyl-[acyl-carrier protein] reductase: fabG, PAEH1_10625, PAEH1_12995.
19. (3R)-3-Hydroxydodecanoyl-[acyl-carrier protein] <=> trans-Dodec-2-enoyl-[acp]. (3R)-3-Hydroxydodecanoyl-[acyl-carrier protein] <=> trans-Dodec-2-enoyl-[acp] + H2O (R04965, EC 4.2.1.59). Catalysed by 3-hydroxyacyl-[acyl-carrier-protein] dehydratase: PAEH1_02035.
20. trans-Dodec-2-enoyl-[acp] <=> Dodecanoyl-[acyl-carrier protein]. Dodecanoyl-[acyl-carrier protein] + NAD+ <=> trans-Dodec-2-enoyl-[acp] + NADH + H+ (R04724, EC 1.3.1.9). Catalysed by enoyl-[acyl-carrier protein] reductase I: PAEH1_06450. Alternatively: Dodecanoyl-[acyl-carrier protein] + NADP+ <=> trans-Dodec-2-enoyl-[acp] + NADPH + H+ (R04725, EC 1.3.1.10). Catalysed by enoyl-[acyl-carrier protein] reductase I: PAEH1_06450.
21. Dodecanoyl-[acyl-carrier protein] + Malonyl-[acyl-carrier protein] <=> 3-Oxotetradecanoyl-[acp]. Dodecanoyl-[acyl-carrier protein] + Malonyl-[acyl-carrier protein] <=> 3-Oxotetradecanoyl-[acp] + CO2 + Acyl-carrier protein (R04726, EC 2.3.1.179). Catalysed by 3-oxoacyl-[acyl-carrier-protein] synthase II: PAEH1_05075.
22. 3-Oxotetradecanoyl-[acp] <=> (3R)-3-Hydroxytetradecanoyl-[acyl-carrier protein]. (3R)-3-Hydroxytetradecanoyl-[acyl-carrier protein] + NADP+ <=> 3-Oxotetradecanoyl-[acp] + NADPH + H+ (R04566, EC 1.1.1.100). Catalysed by 3-oxoacyl-[acyl-carrier protein] reductase: fabG, PAEH1_10625, PAEH1_12995.
23. (3R)-3-Hydroxytetradecanoyl-[acyl-carrier protein] <=> trans-Tetradec-2-enoyl-[acp]. (3R)-3-Hydroxytetradecanoyl-[acyl-carrier protein] <=> trans-Tetradec-2-enoyl-[acp] + H2O (R04568, EC 4.2.1.59). Catalysed by 3-hydroxyacyl-[acyl-carrier-protein] dehydratase: PAEH1_02035.
24. trans-Tetradec-2-enoyl-[acp] <=> Tetradecanoyl-[acp]. Tetradecanoyl-[acp] + NAD+ <=> trans-Tetradec-2-enoyl-[acp] + NADH + H+ (R04966, EC 1.3.1.9). Catalysed by enoyl-[acyl-carrier protein] reductase I: PAEH1_06450. Alternatively: Tetradecanoyl-[acp] + NADP+ <=> trans-Tetradec-2-enoyl-[acp] + NADPH + H+ (R04967, EC 1.3.1.10). Catalysed by enoyl-[acyl-carrier protein] reductase I: PAEH1_06450.
25. Tetradecanoyl-[acp] + Malonyl-[acyl-carrier protein] <=> 3-Oxohexadecanoyl-[acp]. Tetradecanoyl-[acp] + Malonyl-[acyl-carrier protein] <=> 3-Oxohexadecanoyl-[acp] + CO2 + Acyl-carrier protein (R04968, EC 2.3.1.179). Catalysed by 3-oxoacyl-[acyl-carrier-protein] synthase II: PAEH1_05075.
26. 3-Oxohexadecanoyl-[acp] <=> (3R)-3-Hydroxypalmitoyl-[acyl-carrier protein]. (3R)-3-Hydroxypalmitoyl-[acyl-carrier protein] + NADP+ <=> 3-Oxohexadecanoyl-[acp] + NADPH + H+ (R04543, EC 1.1.1.100). Catalysed by 3-oxoacyl-[acyl-carrier protein] reductase: fabG, PAEH1_10625, PAEH1_12995.
27. (3R)-3-Hydroxypalmitoyl-[acyl-carrier protein] <=> trans-Hexadec-2-enoyl-[acp]. (3R)-3-Hydroxypalmitoyl-[acyl-carrier protein] <=> trans-Hexadec-2-enoyl-[acp] + H2O (R04544, EC 4.2.1.59). Catalysed by 3-hydroxyacyl-[acyl-carrier-protein] dehydratase: PAEH1_02035.
28. trans-Hexadec-2-enoyl-[acp] <=> Hexadecanoyl-[acp]. Hexadecanoyl-[acp] + NAD+ <=> trans-Hexadec-2-enoyl-[acp] + NADH + H+ (R04969, EC 1.3.1.9). Catalysed by enoyl-[acyl-carrier protein] reductase I: PAEH1_06450. Alternatively: Hexadecanoyl-[acp] + NADP+ <=> trans-Hexadec-2-enoyl-[acp] + NADPH + H+ (R04970, EC 1.3.1.10). Catalysed by enoyl-[acyl-carrier protein] reductase I: PAEH1_06450.

Reaction sequence 2
1. Malonyl-[acyl-carrier protein] <=> Malonyl-[acp] methyl ester. S-Adenosyl-L-methionine + Malonyl-[acyl-carrier protein] <=> S-Adenosyl-L-homocysteine + Malonyl-[acp] methyl ester (R09543, EC 2.1.1.197). Catalysed by malonyl-CoA O-methyltransferase: PAEH1_00720, PAEH1_07165.
2. Malonyl-[acp] methyl ester <=> 3-Ketoglutaryl-[acp] methyl ester. Malonyl-[acp] methyl ester + Malonyl-[acyl-carrier protein] <=> 3-Ketoglutaryl-[acp] methyl ester + CO2 + Acyl-carrier protein (R10115, EC 2.3.1.179). Catalysed by 3-oxoacyl-[acyl-carrier-protein] synthase II: PAEH1_05075.
3. 3-Ketoglutaryl-[acp] methyl ester <=> 3-Hydroxyglutaryl-[acp] methyl ester. 3-Ketoglutaryl-[acp] methyl ester + NADPH + H+ <=> 3-Hydroxyglutaryl-[acp] methyl ester + NADP+ (R10116, EC 1.1.1.100). Catalysed by 3-oxoacyl-[acyl-carrier protein] reductase: fabG, PAEH1_10625, PAEH1_12995.
4. 3-Hydroxyglutaryl-[acp] methyl ester <=> Enoylglutaryl-[acp] methyl ester. 3-Hydroxyglutaryl-[acp] methyl ester <=> Enoylglutaryl-[acp] methyl ester + H2O (R10117, EC 4.2.1.59). Catalysed by 3-hydroxyacyl-[acyl-carrier-protein] dehydratase: PAEH1_02035.
5. Enoylglutaryl-[acp] methyl ester <=> Glutaryl-[acp] methyl ester. Enoylglutaryl-[acp] methyl ester + NADPH + H+ <=> Glutaryl-[acp] methyl ester + NADP+ (R10118, EC 1.3.1.10). Catalysed by enoyl-[acyl-carrier protein] reductase I: PAEH1_06450.
6. Glutaryl-[acp] methyl ester <=> 3-Ketopimeloyl-[acp] methyl ester. Glutaryl-[acp] methyl ester + Malonyl-[acyl-carrier protein] <=> 3-Ketopimeloyl-[acp] methyl ester + CO2 + Acyl-carrier protein (R10119, EC 2.3.1.179). Catalysed by 3-oxoacyl-[acyl-carrier-protein] synthase II: PAEH1_05075.
7. 3-Ketopimeloyl-[acp] methyl ester <=> 3-Hydroxypimeloyl-[acp] methyl ester. 3-Ketopimeloyl-[acp] methyl ester + NADPH + H+ <=> 3-Hydroxypimeloyl-[acp] methyl ester + NADP+ (R10120, EC 1.1.1.100). Catalysed by 3-oxoacyl-[acyl-carrier protein] reductase: fabG, PAEH1_10625, PAEH1_12995.
8. 3-Hydroxypimeloyl-[acp] methyl ester <=> Enoylpimeloyl-[acp] methyl ester. 3-Hydroxypimeloyl-[acp] methyl ester <=> Enoylpimeloyl-[acp] methyl ester + H2O (R10121, EC 4.2.1.59). Catalysed by 3-hydroxyacyl-[acyl-carrier-protein] dehydratase: PAEH1_02035.
9. Enoylpimeloyl-[acp] methyl ester <=> Pimeloyl-[acyl-carrier protein] methyl ester. Enoylpimeloyl-[acp] methyl ester + NADPH + H+ <=> Pimeloyl-[acyl-carrier protein] methyl ester + NADP+ (R10122, EC 1.3.1.10). Catalysed by enoyl-[acyl-carrier protein] reductase I: PAEH1_06450.
10. Pimeloyl-[acyl-carrier protein] methyl ester <=> Pimeloyl-[acyl-carrier protein]. Pimeloyl-[acyl-carrier protein] methyl ester + H2O <=> Pimeloyl-[acyl-carrier protein] + Methanol (R09725, EC 3.1.1.85). Catalysed by pimeloyl-[acyl-carrier protein] methyl ester esterase: PAEH1_00725.

Reaction sequence 3
1. ADP <=> dADP. dADP + Thioredoxin disulfide + H2O <=> Thioredoxin + ADP (R02017, EC 1.17.4.1). Catalysed by ribonucleoside-diphosphate reductase alpha chain: PAEH1_00955; ribonucleoside-diphosphate reductase beta chain: PAEH1_00960.
2. dADP <=> dATP. ATP + dADP <=> ADP + dATP (R01137, EC 2.7.4.6). Catalysed by nucleoside-diphosphate kinase: PAEH1_04170.
3. New starting compound: GDP <=> dGDP. dGDP + Thioredoxin disulfide + H2O <=> GDP + Thioredoxin (R02019, EC 1.17.4.1). Catalysed by ribonucleoside-diphosphate reductase alpha chain: PAEH1_00955; ribonucleoside-diphosphate reductase beta chain: PAEH1_00960.
4. dGDP <=> dGTP. ATP + dGDP <=> ADP + dGTP (R01857, EC 2.7.4.6). Catalysed by nucleoside-diphosphate kinase: PAEH1_04170.
5. New starting compound: CDP <=> dCDP. dCDP + Thioredoxin disulfide + H2O <=> Thioredoxin + CDP (R02024, EC 1.17.4.1). Catalysed by ribonucleoside-diphosphate reductase alpha chain: PAEH1_00955; ribonucleoside-diphosphate reductase beta chain: PAEH1_00960.
6. dCDP <=> dCTP. ATP + dCDP <=> ADP + dCTP (R02326, EC 2.7.4.6). Catalysed by nucleoside-diphosphate kinase: PAEH1_04170.
7. New starting compound: UDP <=> dUDP. dUDP + Thioredoxin disulfide + H2O <=> Thioredoxin + UDP (R02018, EC 1.17.4.1). Catalysed by ribonucleoside-diphosphate reductase alpha chain: PAEH1_00955; ribonucleoside-diphosphate reductase beta chain: PAEH1_00960.
8. dUDP <=> dUTP. ATP + dUDP <=> ADP + dUTP (R02331, EC 2.7.4.6). Catalysed by nucleoside-diphosphate kinase: PAEH1_04170.

Reaction sequence 4
1. Oxaloacetate + Acetyl-CoA <=> Citrate. Citrate + CoA <=> Acetyl-CoA + H2O + Oxaloacetate (R00351, EC 2.3.3.1, 2.3.3.5). Catalysed by citrate synthase: PAEH1_12325; 2-methylcitrate synthase: PAEH1_12285.
2. Citrate <=> Isocitrate. Citrate <=> cis-Aconitate + H2O (R01325, EC 4.2.1.3). Catalysed by aconitate hydratase A / 2-methylisocitrate dehydratase: PAEH1_09285. Then: Isocitrate <=> cis-Aconitate + H2O (R01900, EC 4.2.1.3). Catalysed by aconitate hydratase A / 2-methylisocitrate dehydratase: PAEH1_09285. Alternatively: Citrate <=> Isocitrate (R01324, EC 4.2.1.3). Catalysed by aconitate hydratase A / 2-methylisocitrate dehydratase: PAEH1_09285.
3. Isocitrate <=> 2-Oxoglutarate. Isocitrate + NADP+ <=> Oxalosuccinate + NADPH + H+ (R01899, EC 1.1.1.42). Catalysed by isocitrate dehydrogenase: PAEH1_05630. Then: Oxalosuccinate <=> 2-Oxoglutarate + CO2 (R00268, EC 1.1.1.42). Catalysed by isocitrate dehydrogenase: PAEH1_05630. Alternatively: Isocitrate + NADP+ <=> 2-Oxoglutarate + CO2 + NADPH + H+ (R00267, EC 1.1.1.42). Catalysed by isocitrate dehydrogenase: PAEH1_05630.

Reaction sequence 5
1. Chorismate <=> Anthranilate. Chorismate + Ammonia <=> Anthranilate + Pyruvate + H2O (R00985, EC 4.1.3.27). Catalysed by anthranilate synthase component I: PAEH1_09500; anthranilate synthase component II: PAEH1_09495. Alternatively: Chorismate + L-Glutamine <=> Anthranilate + Pyruvate + L-Glutamate (R00986, EC 4.1.3.27). Catalysed by anthranilate synthase component I: PAEH1_09500; anthranilate synthase component II: PAEH1_09495.
2. Anthranilate <=> N-(5-Phospho-D-ribosyl)anthranilate. N-(5-Phospho-D-ribosyl)anthranilate + Diphosphate <=> Anthranilate + 5-Phospho-alpha-D-ribose 1-diphosphate (R01073, EC 2.4.2.18). Catalysed by anthranilate phosphoribosyltransferase: PAEH1_09490.
3. N-(5-Phospho-D-ribosyl)anthranilate <=> 1-(2-Carboxyphenylamino)-1-deoxy-D-ribulose 5-phosphate (R03509, EC 5.3.1.24). Catalysed by phosphoribosylanthranilate isomerase: PAEH1_02390.
4. 1-(2-Carboxyphenylamino)-1-deoxy-D-ribulose 5-phosphate <=> Indoleglycerol phosphate. 1-(2-Carboxyphenylamino)-1-deoxy-D-ribulose 5-phosphate <=> Indoleglycerol phosphate + CO2 + H2O (R03508, EC 4.1.1.48). Catalysed by indole-3-glycerol phosphate synthase: trpC (PAEH1_09485).
5. Indoleglycerol phosphate <=> L-Tryptophan. L-Serine + Indoleglycerol phosphate <=> L-Tryptophan + D-Glyceraldehyde 3-phosphate + H2O (R02722, EC 4.2.1.20). Catalysed by tryptophan synthase alpha chain: PAEH1_05150; tryptophan synthase beta chain: PAEH1_05155.

Reaction sequence 6
1. Acetyl-CoA + Oxaloacetate <=> Citrate. Reaction R00351 (PAEH1_12325, PAEH1_12285), as in step 1 of reaction sequence 4.
2. Citrate <=> cis-Aconitate. Reaction R01325 (PAEH1_09285), as in step 2 of reaction sequence 4.
3. cis-Aconitate <=> Isocitrate. Reaction R01900 (PAEH1_09285), as in step 2 of reaction sequence 4.
4. Isocitrate <=> Glyoxylate. Isocitrate <=> Succinate + Glyoxylate (R00479, EC 4.1.3.1). Catalysed by isocitrate/methylisocitrate lyase: PAEH1_04385.
5. Acetyl-CoA + Glyoxylate <=> (S)-Malate. (S)-Malate + CoA <=> Acetyl-CoA + H2O + Glyoxylate (R00472, EC 2.3.3.9). Catalysed by malate synthase: PAEH1_08480.
6. (S)-Malate <=> Oxaloacetate. (S)-Malate + NAD+ <=> Oxaloacetate + NADH + H+ (R00342, EC 1.1.1.37). Catalysed by malate dehydrogenase: PAEH1_12290.

Reaction sequence 7
1. L-Aspartate <=> 4-Phospho-L-aspartate. ATP + L-Aspartate <=> ADP + 4-Phospho-L-aspartate (R00480, EC 2.7.2.4). Catalysed by aspartate kinase: PAEH1_12045.
2. 4-Phospho-L-aspartate <=> L-Aspartate 4-semialdehyde. L-Aspartate 4-semialdehyde + Orthophosphate + NADP+ <=> 4-Phospho-L-aspartate + NADPH + H+ (R02291, EC 1.2.1.11). Catalysed by aspartate-semialdehyde dehydrogenase: PAEH1_02415.
3. L-Aspartate 4-semialdehyde <=> L-Homoserine. L-Homoserine + NAD+ <=> L-Aspartate 4-semialdehyde + NADH + H+ (R01773, EC 1.1.1.3). Catalysed by homoserine dehydrogenase: PAEH1_12665. Alternatively: L-Homoserine + NADP+ <=> L-Aspartate 4-semialdehyde + NADPH + H+ (R01775, EC 1.1.1.3). Catalysed by homoserine dehydrogenase: PAEH1_12665.
4. L-Homoserine <=> O-Phospho-L-homoserine. ATP + L-Homoserine <=> ADP + O-Phospho-L-homoserine (R01771, EC 2.7.1.39). Catalysed by homoserine kinase type II: PAEH1_02475.
5. O-Phospho-L-homoserine <=> L-Threonine. O-Phospho-L-homoserine + H2O <=> L-Threonine + Orthophosphate (R01466, EC 4.2.3.1). Catalysed by threonine synthase: PAEH1_12670.

Reaction sequence 8
1. L-Glutamate <=> N-Acetyl-L-glutamate. Acetyl-CoA + L-Glutamate <=> CoA + N-Acetyl-L-glutamate (R00259, EC 2.3.1.1). Catalysed by glutamate N-acetyltransferase / amino-acid N-acetyltransferase: PAEH1_06725.
2. N-Acetyl-L-glutamate <=> N-Acetyl-L-glutamate 5-phosphate. ATP + N-Acetyl-L-glutamate <=> ADP + N-Acetyl-L-glutamate 5-phosphate (R02649, EC 2.7.2.8). Catalysed by acetylglutamate kinase: PAEH1_09975.
3. N-Acetyl-L-glutamate 5-phosphate <=> N-Acetyl-L-glutamate 5-semialdehyde. N-Acetyl-L-glutamate 5-semialdehyde + Orthophosphate + NADP+ <=> N-Acetyl-L-glutamate 5-phosphate + NADPH + H+ (R03443, EC 1.2.1.38). Catalysed by N-acetyl-gamma-glutamyl-phosphate reductase: PAEH1_06540.
4. N-Acetyl-L-glutamate 5-semialdehyde <=> N-Acetylornithine. N-Acetylornithine + 2-Oxoglutarate <=> N-Acetyl-L-glutamate 5-semialdehyde + L-Glutamate (R02283, EC 2.6.1.11). Catalysed by acetylornithine/N-succinyldiaminopimelate aminotransferase: PAEH1_08345.
5. N-Acetylornithine <=> L-Ornithine. N-Acetylornithine + L-Glutamate <=> L-Ornithine + N-Acetyl-L-glutamate (R02282, EC 2.3.1.35). Catalysed by glutamate N-acetyltransferase / amino-acid N-acetyltransferase: PAEH1_06725.

Reaction sequence 9
1. IMP <=> Xanthosine 5'-phosphate. IMP + NAD+ + H2O <=> Xanthosine 5'-phosphate + NADH + H+ (R01130, EC 1.1.1.205). Catalysed by IMP dehydrogenase: PAEH1_02970.
2. Xanthosine 5'-phosphate <=> GMP. ATP + Xanthosine 5'-phosphate + Ammonia <=> AMP + Diphosphate + GMP (R01230, EC 6.3.5.2). Catalysed by GMP synthase (glutamine-hydrolysing): PAEH1_02965. Alternatively: ATP + Xanthosine 5'-phosphate + L-Glutamine + H2O <=> AMP + Diphosphate + GMP + L-Glutamate (R01231, EC 6.3.5.2). Catalysed by GMP synthase (glutamine-hydrolysing): PAEH1_02965.
3. GMP <=> GDP. ATP + GMP <=> ADP + GDP (R00332, EC 2.7.4.8). Catalysed by guanylate kinase: PAEH1_02245.
4. GDP <=> GTP. ATP + GDP <=> ADP + GTP (R00330, EC 2.7.4.6). Catalysed by nucleoside-diphosphate kinase: PAEH1_04170.

Reaction sequence 10
1. UMP <=> UDP. ATP + UMP <=> ADP + UDP (R00158, EC 2.7.4.22). Catalysed by uridylate kinase: PAEH1_02080.
2. UDP <=> UTP. ATP + UDP <=> ADP + UTP (R00156, EC 2.7.4.6). Catalysed by nucleoside-diphosphate kinase: PAEH1_04170.
3. UTP <=> CTP. ATP + UTP + Ammonia <=> ADP + Orthophosphate + CTP (R00571, EC 6.3.4.2). Catalysed by CTP synthase: pyrG (PAEH1_04940). Alternatively: ATP + UTP + L-Glutamine + H2O <=> ADP + Orthophosphate + CTP + L-Glutamate (R00573, EC 6.3.4.2). Catalysed by CTP synthase: pyrG.
4. CTP <=> CDP. ATP + CDP <=> ADP + CTP (R00570, EC 2.7.4.6). Catalysed by nucleoside-diphosphate kinase: PAEH1_04170.

Reaction sequence 11
1. L-Aspartate <=> 4-Phospho-L-aspartate. Reaction R00480 (PAEH1_12045), as in step 1 of reaction sequence 7.
2. 4-Phospho-L-aspartate <=> L-Aspartate 4-semialdehyde. Reaction R02291 (PAEH1_02415), as in step 2 of reaction sequence 7.
3. L-Aspartate 4-semialdehyde <=> L-2,4-Diaminobutanoate. L-Glutamate + L-Aspartate 4-semialdehyde <=> 2-Oxoglutarate + L-2,4-Diaminobutanoate (R06977, EC 2.6.1.76). Catalysed by diaminobutyrate-2-oxoglutarate transaminase: PAEH1_04730.
4. L-2,4-Diaminobutanoate <=> N(gamma)-Acetyldiaminobutyrate. L-2,4-Diaminobutanoate + Acetyl-CoA <=> N(gamma)-Acetyldiaminobutyrate + CoA (R06978, EC 2.3.1.178). Catalysed by L-2,4-diaminobutyric acid acetyltransferase: PAEH1_04735.
5. N(gamma)-Acetyldiaminobutyrate <=> Ectoine. N(gamma)-Acetyldiaminobutyrate <=> H2O + Ectoine (R06979, EC 4.2.1.108). Catalysed by L-ectoine synthase: ectC (PAEH1_04725).

Reaction sequence 12
1. D-Glucose 1-phosphate <=> dTDP-glucose. dTTP + D-Glucose 1-phosphate <=> Diphosphate + dTDP-glucose (R02328, EC 2.7.7.24). Catalysed by glucose-1-phosphate thymidylyltransferase: PAEH1_07310.
2. dTDP-glucose <=> dTDP-4-oxo-6-deoxy-D-glucose. dTDP-glucose <=> dTDP-4-oxo-6-deoxy-D-glucose + H2O (R06513, EC 4.2.1.46). Catalysed by dTDP-glucose 4,6-dehydratase: PAEH1_07335.
3. dTDP-4-oxo-6-deoxy-D-glucose <=> dTDP-4-dehydro-beta-L-rhamnose (R06514, EC 5.1.3.13). Catalysed by dTDP-4-dehydrorhamnose 3,5-epimerase: PAEH1_07315.
4. dTDP-4-dehydro-beta-L-rhamnose <=> dTDP-L-rhamnose. dTDP-L-rhamnose + NADP+ <=> dTDP-4-dehydro-beta-L-rhamnose + NADPH + H+ (R02777, EC 1.1.1.133). Catalysed by dTDP-4-dehydrorhamnose reductase: PAEH1_07305.

Reaction sequence 13
1. Octanoyl-[acp] <=> [Lipoyl-carrier protein E2]-N6-octanoyl-L-lysine. Octanoyl-[acp] + Lipoyl-carrier protein E2 <=> [Lipoyl-carrier protein E2]-N6-octanoyl-L-lysine + Acyl-carrier protein (R12427, EC 2.3.1.181). Catalysed by lipoyl(octanoyl) transferase: PAEH1_09470.
2. [Lipoyl-carrier protein E2]-N6-octanoyl-L-lysine <=> Enzyme N6-(dihydrolipoyl)lysine. [Lipoyl-carrier protein E2]-N6-octanoyl-L-lysine + [Fe-S] cluster scaffold protein carrying a [4Fe-4S]2+ cluster + 2 S-Adenosyl-L-methionine + 2 Reduced [2Fe-2S] ferredoxin + 8 H+ <=> Enzyme N6-(dihydrolipoyl)lysine + [Fe-S] cluster scaffold protein + 2 Hydrogen sulfide + 4 Fe2+ + 2 L-Methionine + 2 5'-Deoxyadenosine + 2 Oxidized [2Fe-2S] ferredoxin (R12423, EC 2.8.1.8). Catalysed by lipoyl synthase: PAEH1_09475.
3. From the substrate of step 1: Octanoyl-[acp] <=> [Glycine cleavage system H]-N6-octanoyl-L-lysine. Octanoyl-[acp] + Glycine cleavage system H <=> [Glycine cleavage system H]-N6-octanoyl-L-lysine + Acyl-carrier protein (R12428, EC 2.3.1.181). Catalysed by lipoyl(octanoyl) transferase: PAEH1_09470.
4. [Glycine cleavage system H]-N6-octanoyl-L-lysine <=> Dihydrolipoylprotein. [Glycine cleavage system H]-N6-octanoyl-L-lysine + [Fe-S] cluster scaffold protein carrying a [4Fe-4S]2+ cluster + 2 S-Adenosyl-L-methionine + 2 Reduced [2Fe-2S] ferredoxin + 8 H+ <=> Dihydrolipoylprotein + [Fe-S] cluster scaffold protein + 2 Hydrogen sulfide + 4 Fe2+ + 2 L-Methionine + 2 5'-Deoxyadenosine + 2 Oxidized [2Fe-2S] ferredoxin (R12424, EC 2.8.1.8). Catalysed by lipoyl synthase: PAEH1_09475.

Reaction sequence 14
1. UDP-N-acetyl-alpha-D-glucosamine <=> UDP-N-acetyl-2-amino-2-deoxy-D-glucuronate. UDP-N-acetyl-alpha-D-glucosamine + 2 NAD+ + H2O <=> UDP-N-acetyl-2-amino-2-deoxy-D-glucuronate + 2 NADH + 2 H+ (R00421, EC 1.1.1.136). Catalysed by UDP-N-acetyl-D-glucosamine/UDP-N-acetyl-D-galactosamine dehydrogenase: PAEH1_10855.
2. UDP-N-acetyl-2-amino-2-deoxy-D-glucuronate <=> UDP-N-acetyl-D-galactosaminuronic acid (R08706, EC 5.1.3.45). Catalysed by UDP-N-acetylglucosamine/UDP-N-acetyl-alpha-D-glucosaminouronate 4-epimerase: PAEH1_10860.
3. From the substrate of step 1: UDP-N-acetyl-alpha-D-glucosamine <=> UDP-N-acetyl-D-galactosamine (R00418, EC 5.1.3.7). Catalysed by UDP-N-acetylglucosamine/UDP-N-acetyl-alpha-D-glucosaminouronate 4-epimerase: PAEH1_10860.
4. UDP-N-acetyl-D-galactosamine <=> UDP-N-acetyl-D-galactosaminuronic acid. UDP-N-acetyl-D-galactosamine + 2 NAD+ + H2O <=> UDP-N-acetyl-D-galactosaminuronic acid + 2 NADH + 2 H+ (R06894, EC 1.1.1.-). Catalysed by UDP-N-acetyl-D-glucosamine/UDP-N-acetyl-D-galactosamine dehydrogenase: PAEH1_10855.

Reaction sequence 15
1. 1,6-Anhydro-N-acetyl-beta-muramate <=> N-Acetylmuramic acid 6-phosphate. ATP + 1,6-Anhydro-N-acetyl-beta-muramate + H2O <=> ADP + N-Acetylmuramic acid 6-phosphate (R12755, EC 2.7.1.170). Catalysed by anhydro-N-acetylmuramic acid kinase: PAEH1_06525.
2. N-Acetylmuramic acid 6-phosphate <=> N-Acetylmuramate. N-Acetylmuramic acid 6-phosphate + H2O <=> N-Acetylmuramate + Orthophosphate (R11785, EC 3.1.3.105). Catalysed by N-acetyl-D-muramate 6-phosphate phosphatase: PAEH1_04595.
3. N-Acetylmuramate <=> N-Acetylmuramic acid alpha-1-phosphate. N-Acetylmuramate + ATP <=> N-Acetylmuramic acid alpha-1-phosphate + ADP (R11024, EC 2.7.1.221). Catalysed by N-acetylmuramate 1-kinase: PAEH1_11510.
4. N-Acetylmuramic acid alpha-1-phosphate <=> UDP-N-acetylmuramate. N-Acetylmuramic acid alpha-1-phosphate + UTP <=> UDP-N-acetylmuramate + Diphosphate (R11025, EC 2.7.7.99). Catalysed by N-acetyl-alpha-D-muramate 1-phosphate uridylyltransferase: PAEH1_11505.

Reaction sequence 16
1. Chorismate <=> Prephenate (R01715, EC 5.4.99.5). Catalysed by chorismate mutase / prephenate dehydratase: PAEH1_04570.
2. Prephenate <=> Phenylpyruvate. Prephenate <=> Phenylpyruvate + H2O + CO2 (R01373, EC 4.2.1.51, 4.2.1.91). Catalysed by cyclohexadienyl dehydratase: PAEH1_09625; chorismate mutase / prephenate dehydratase: PAEH1_04570.
3. Phenylpyruvate <=> L-Phenylalanine. L-Phenylalanine + 2-Oxoglutarate <=> Phenylpyruvate + L-Glutamate (R00694, EC 2.6.1.57, 2.6.1.9). Catalysed by histidinol-phosphate aminotransferase: PAEH1_04130; aromatic-amino-acid transaminase: PAEH1_03115, PAEH1_07680, PAEH1_09035.

Reaction sequence 17
1. Chorismate <=> Prephenate. Reaction R01715 (PAEH1_04570), as in step 1 of reaction sequence 16.
2. Prephenate <=> 3-(4-Hydroxyphenyl)pyruvate. Prephenate + NAD+ <=> 3-(4-Hydroxyphenyl)pyruvate + CO2 + NADH + H+ (R01728, EC 1.3.1.12). Catalysed by prephenate dehydrogenase: PAEH1_04565, PAEH1_12400.
3. 3-(4-Hydroxyphenyl)pyruvate <=> L-Tyrosine. L-Tyrosine + 2-Oxoglutarate <=> 3-(4-Hydroxyphenyl)pyruvate + L-Glutamate (R00734, EC 2.6.1.57, 2.6.1.9). Catalysed by histidinol-phosphate aminotransferase: PAEH1_04130; aromatic-amino-acid transaminase: PAEH1_03115, PAEH1_07680, PAEH1_09035.

Reaction sequence 18
1. L-Glutamate <=> L-Glutamyl 5-phosphate. ATP + L-Glutamate <=> ADP + L-Glutamyl 5-phosphate (R00239, EC 2.7.2.11). Catalysed by glutamate 5-kinase: PAEH1_06810.
2. L-Glutamyl 5-phosphate <=> L-Glutamate 5-semialdehyde. L-Glutamate 5-semialdehyde + Orthophosphate + NADP+ <=> L-Glutamyl 5-phosphate + NADPH + H+ (R03313, EC 1.2.1.41). Catalysed by glutamate-5-semialdehyde dehydrogenase: PAEH1_04895.
3. L-Glutamate 5-semialdehyde <=> (S)-1-Pyrroline-5-carboxylate. L-Glutamate 5-semialdehyde <=> (S)-1-Pyrroline-5-carboxylate + H2O (R03314). Non-enzymatic.
4. (S)-1-Pyrroline-5-carboxylate <=> L-Proline. L-Proline + NADP+ <=> (S)-1-Pyrroline-5-carboxylate + NADPH + H+ (R01251, EC 1.5.1.2). Catalysed by pyrroline-5-carboxylate reductase: PAEH1_01930.

Reaction sequence 19
1. UDP-N-acetyl-alpha-D-glucosamine <=> UDP-N-acetyl-D-mannosamine (R00420, EC 5.1.3.14). Catalysed by UDP-N-acetylglucosamine 2-epimerase (non-hydrolysing): PAEH1_03650.
2. UDP-N-acetyl-D-mannosamine <=> UDP-N-acetyl-D-mannosaminouronate. UDP-N-acetyl-D-mannosamine + 2 NAD+ + H2O <=> UDP-N-acetyl-D-mannosaminouronate + 2 NADH + 2 H+ (R03317, EC 1.1.1.336). Catalysed by UDP-N-acetyl-D-mannosaminuronic acid dehydrogenase: PAEH1_03645.

Reaction sequence 20
1. Acetyl-CoA + Oxaloacetate <=> Citrate. Reaction R00351 (PAEH1_12325, PAEH1_12285), as in step 1 of reaction sequence 4.
2. Citrate <=> Isocitrate. Reaction R01325 (PAEH1_09285), as in step 2 of reaction sequence 4. Then: Reaction R01900 (PAEH1_09285), as in step 2 of reaction sequence 4. Alternatively: Reaction R01324 (PAEH1_09285), as in step 2 of reaction sequence 4.
3. Isocitrate <=> 2-Oxoglutarate. Reaction R01899 (PAEH1_05630), as in step 3 of reaction sequence 4. Then: Reaction R00268 (PAEH1_05630), as in step 3 of reaction sequence 4. Alternatively: Reaction R00267 (PAEH1_05630), as in step 3 of reaction sequence 4.
4. 2-Oxoglutarate + Enzyme N6-(lipoyl)lysine => [Dihydrolipoyllysine-residue succinyltransferase] S-succinyldihydrolipoyllysine. 2-Oxoglutarate + Thiamin diphosphate <=> 3-Carboxy-1-hydroxypropyl-ThPP + CO2 (R00621, EC 1.2.4.2). Catalysed by 2-oxoglutarate dehydrogenase E1 component: PAEH1_12335. Then: 3-Carboxy-1-hydroxypropyl-ThPP + Enzyme N6-(lipoyl)lysine <=> [Dihydrolipoyllysine-residue succinyltransferase] S-succinyldihydrolipoyllysine + Thiamin diphosphate (R03316, EC 1.2.4.2). Catalysed by 2-oxoglutarate dehydrogenase E1 component: PAEH1_12335. Alternatively: 2-Oxoglutarate + Enzyme N6-(lipoyl)lysine <=> [Dihydrolipoyllysine-residue succinyltransferase] S-succinyldihydrolipoyllysine + CO2 (R01700, EC 1.2.4.2). Catalysed by 2-oxoglutarate dehydrogenase E1 component: PAEH1_12335.
5. [Dihydrolipoyllysine-residue succinyltransferase] S-succinyldihydrolipoyllysine => Succinyl-CoA + Enzyme N6-(dihydrolipoyl)lysine. Succinyl-CoA + Enzyme N6-(dihydrolipoyl)lysine <=> CoA + [Dihydrolipoyllysine-residue succinyltransferase] S-succinyldihydrolipoyllysine (R02570, EC 2.3.1.61). Catalysed by 2-oxoglutarate dehydrogenase E2 component (dihydrolipoamide succinyltransferase): PAEH1_12340.
6. Enzyme N6-(dihydrolipoyl)lysine <=> Enzyme N6-(lipoyl)lysine. Enzyme N6-(dihydrolipoyl)lysine + NAD+ <=> Enzyme N6-(lipoyl)lysine + NADH + H+ (R07618, EC 1.8.1.4). Catalysed by dihydrolipoyl dehydrogenase: PAEH1_02135, PAEH1_02175, PAEH1_12345.
7. Succinyl-CoA <=> Succinate. ATP + Succinate + CoA <=> ADP + Orthophosphate + Succinyl-CoA (R00405, EC 6.2.1.5). Catalysed by succinyl-CoA synthetase alpha subunit: PAEH1_00920. Alternatively: Succinyl-CoA + Acetate <=> Acetyl-CoA + Succinate (R10343, EC 2.8.3.18). Catalysed by succinyl-CoA:acetate CoA-transferase: PAEH1_05620.
8. Succinate <=> Fumarate. Quinone + Succinate <=> Hydroquinone + Fumarate (R02164, EC 1.3.5.1). Catalysed by succinate dehydrogenase iron-sulfur subunit: sdhB (PAEH1_12315); succinate dehydrogenase cytochrome b subunit: PAEH1_12300; succinate dehydrogenase membrane anchor subunit: PAEH1_12305.
9. Fumarate <=> (S)-Malate. (S)-Malate <=> Fumarate + H2O (R01082, EC 4.2.1.2). Catalysed by fumarate hydratase, class I: PAEH1_11575.
10. (S)-Malate <=> Oxaloacetate. Reaction R00342 (PAEH1_12290), as in step 6 of reaction sequence 6.

Reaction sequence 21 (genes listed for only part of it)
1. Pyruvate <=> (S)-2-Acetolactate. (S)-2-Acetolactate + CO2 <=> 2 Pyruvate (R00226, EC 2.2.1.6). Catalysed by acetolactate synthase I/II/III large subunit: PAEH1_03460, PAEH1_07365; acetolactate synthase I/III small subunit: PAEH1_05450.
2. (S)-2-Acetolactate <=> 3-Hydroxy-3-methyl-2-oxobutanoic acid (R05071, EC 1.1.1.86). Catalysed by ketol-acid reductoisomerase: PAEH1_05445.
3. 3-Hydroxy-3-methyl-2-oxobutanoic acid => (R)-2,3-Dihydroxy-3-methylbutanoate. (R)-2,3-Dihydroxy-3-methylbutanoate + NADP+ <=> 3-Hydroxy-3-methyl-2-oxobutanoic acid + NADPH + H+ (R04440, EC 1.1.1.86). Catalysed by ketol-acid reductoisomerase: PAEH1_05445.
* Alternative to steps 2-3: (S)-2-Acetolactate => (R)-2,3-Dihydroxy-3-methylbutanoate. (R)-2,3-Dihydroxy-3-methylbutanoate + NADP+ <=> (S)-2-Acetolactate + NADPH + H+ (R04439, EC 1.1.1.86). Catalysed by ketol-acid reductoisomerase: PAEH1_05445.
4. (R)-2,3-Dihydroxy-3-methylbutanoate <=> 3-Methyl-2-oxobutanoic acid. (R)-2,3-Dihydroxy-3-methylbutanoate <=> 3-Methyl-2-oxobutanoic acid + H2O (R04441, EC 4.2.1.9). Catalysed by dihydroxy-acid dehydratase: PAEH1_10525.
5. 3-Methyl-2-oxobutanoic acid <=> L-Valine. Reaction R01214. No gene is listed for this step.
6. New starting compound: 2-Oxobutanoate <=> (S)-2-Aceto-2-hydroxybutanoate. Pyruvate + 2-Oxobutanoate <=> (S)-2-Aceto-2-hydroxybutanoate + CO2 (R08648, EC 2.2.1.6). Catalysed by acetolactate synthase I/II/III large subunit: PAEH1_03460, PAEH1_07365; acetolactate synthase I/III small subunit: PAEH1_05450.
7. (S)-2-Aceto-2-hydroxybutanoate <=> (R)-3-Hydroxy-3-methyl-2-oxopentanoate (R05069, EC 1.1.1.86). Catalysed by ketol-acid reductoisomerase: PAEH1_05445.
8. (R)-3-Hydroxy-3-methyl-2-oxopentanoate => (R)-2,3-Dihydroxy-3-methylpentanoate. (R)-2,3-Dihydroxy-3-methylpentanoate + NADP+ <=> (R)-3-Hydroxy-3-methyl-2-oxopentanoate + NADPH + H+ (R05068, EC 1.1.1.86). Catalysed by ketol-acid reductoisomerase: PAEH1_05445.

This pathway is Metabolic pathways - Paenalcaligenes hominis.
KEGG pathway phn01100
Class: Pathway map
